Lipoprotein lipase (gene LPL, UniProt P06858, HMDBP00310, locus 8p22); also called LPL (part 22 of 29)

Organism: Homo sapiens

Associated metabolites
TG(18:3(6Z,9Z,12Z)/24:1(15Z)/18:3(6Z,9Z,12Z)); TG(18:3(6Z,9Z,12Z)/24:1(15Z)/20:2n6); TG(18:3(6Z,9Z,12Z)/24:1(15Z)/20:3n6); TG(18:3(6Z,9Z,12Z)/24:1(15Z)/20:4(5Z,8Z,11Z,14Z)); TG(18:3(6Z,9Z,12Z)/24:1(15Z)/22:2(13Z,16Z)); TG(18:3(6Z,9Z,12Z)/24:1(15Z)/22:4(7Z,10Z,13Z,16Z)); TG(18:3(6Z,9Z,12Z)/24:1(15Z)/22:5(4Z,7Z,10Z,13Z,16Z)); TG(18:3(6Z,9Z,12Z)/24:1(15Z)/18:3(9Z,12Z,15Z)); TG(18:3(6Z,9Z,12Z)/24:1(15Z)/18:4(6Z,9Z,12Z,15Z)); TG(18:3(6Z,9Z,12Z)/24:1(15Z)/20:4(8Z,11Z,14Z,17Z)); TG(18:3(6Z,9Z,12Z)/24:1(15Z)/20:5(5Z,8Z,11Z,14Z,17Z)); TG(18:3(6Z,9Z,12Z)/24:1(15Z)/22:5(7Z,10Z,13Z,16Z,19Z)); TG(18:3(6Z,9Z,12Z)/24:1(15Z)/22:6(4Z,7Z,10Z,13Z,16Z,19Z)); TG(18:3(6Z,9Z,12Z)/24:1(15Z)/O-18:0); TG(18:3(6Z,9Z,12Z)/18:2(9Z,12Z)/18:3(6Z,9Z,12Z)); TG(18:3(6Z,9Z,12Z)/18:2(9Z,12Z)/20:2n6); TG(18:3(6Z,9Z,12Z)/18:2(9Z,12Z)/20:3n6); TG(18:3(6Z,9Z,12Z)/18:2(9Z,12Z)/20:4(5Z,8Z,11Z,14Z)); TG(18:3(6Z,9Z,12Z)/18:2(9Z,12Z)/22:2(13Z,16Z)); TG(18:3(6Z,9Z,12Z)/18:2(9Z,12Z)/22:4(7Z,10Z,13Z,16Z)); TG(18:3(6Z,9Z,12Z)/18:2(9Z,12Z)/22:5(4Z,7Z,10Z,13Z,16Z)); TG(18:3(6Z,9Z,12Z)/18:2(9Z,12Z)/18:3(9Z,12Z,15Z)); TG(18:3(6Z,9Z,12Z)/18:2(9Z,12Z)/18:4(6Z,9Z,12Z,15Z)); TG(18:3(6Z,9Z,12Z)/18:2(9Z,12Z)/20:4(8Z,11Z,14Z,17Z)); TG(18:3(6Z,9Z,12Z)/18:2(9Z,12Z)/20:5(5Z,8Z,11Z,14Z,17Z)); TG(18:3(6Z,9Z,12Z)/18:2(9Z,12Z)/22:5(7Z,10Z,13Z,16Z,19Z)); TG(18:3(6Z,9Z,12Z)/18:2(9Z,12Z)/22:6(4Z,7Z,10Z,13Z,16Z,19Z)); TG(18:3(6Z,9Z,12Z)/18:2(9Z,12Z)/O-18:0); TG(18:3(6Z,9Z,12Z)/18:3(6Z,9Z,12Z)/18:3(6Z,9Z,12Z)); TG(18:3(6Z,9Z,12Z)/18:3(6Z,9Z,12Z)/20:2n6); TG(18:3(6Z,9Z,12Z)/18:3(6Z,9Z,12Z)/20:3n6); TG(18:3(6Z,9Z,12Z)/18:3(6Z,9Z,12Z)/20:4(5Z,8Z,11Z,14Z)); TG(18:3(6Z,9Z,12Z)/18:3(6Z,9Z,12Z)/22:2(13Z,16Z)); TG(18:3(6Z,9Z,12Z)/18:3(6Z,9Z,12Z)/22:4(7Z,10Z,13Z,16Z)); TG(18:3(6Z,9Z,12Z)/18:3(6Z,9Z,12Z)/22:5(4Z,7Z,10Z,13Z,16Z)); TG(18:3(6Z,9Z,12Z)/18:3(6Z,9Z,12Z)/18:3(9Z,12Z,15Z)); TG(18:3(6Z,9Z,12Z)/18:3(6Z,9Z,12Z)/18:4(6Z,9Z,12Z,15Z)); TG(18:3(6Z,9Z,12Z)/18:3(6Z,9Z,12Z)/20:4(8Z,11Z,14Z,17Z)); TG(18:3(6Z,9Z,12Z)/18:3(6Z,9Z,12Z)/20:5(5Z,8Z,11Z,14Z,17Z)); TG(18:3(6Z,9Z,12Z)/18:3(6Z,9Z,12Z)/22:5(7Z,10Z,13Z,16Z,19Z)); TG(18:3(6Z,9Z,12Z)/18:3(6Z,9Z,12Z)/22:6(4Z,7Z,10Z,13Z,16Z,19Z)); TG(18:3(6Z,9Z,12Z)/18:3(6Z,9Z,12Z)/O-18:0); TG(18:3(6Z,9Z,12Z)/20:2n6/18:3(6Z,9Z,12Z)); TG(18:3(6Z,9Z,12Z)/20:2n6/20:2n6); TG(18:3(6Z,9Z,12Z)/20:2n6/20:3n6); TG(18:3(6Z,9Z,12Z)/20:2n6/20:4(5Z,8Z,11Z,14Z)); TG(18:3(6Z,9Z,12Z)/20:2n6/22:2(13Z,16Z)); TG(18:3(6Z,9Z,12Z)/20:2n6/22:4(7Z,10Z,13Z,16Z)); TG(18:3(6Z,9Z,12Z)/20:2n6/22:5(4Z,7Z,10Z,13Z,16Z)); TG(18:3(6Z,9Z,12Z)/20:2n6/18:3(9Z,12Z,15Z)); TG(18:3(6Z,9Z,12Z)/20:2n6/18:4(6Z,9Z,12Z,15Z)); TG(18:3(6Z,9Z,12Z)/20:2n6/20:4(8Z,11Z,14Z,17Z)); TG(18:3(6Z,9Z,12Z)/20:2n6/20:5(5Z,8Z,11Z,14Z,17Z)); TG(18:3(6Z,9Z,12Z)/20:2n6/22:5(7Z,10Z,13Z,16Z,19Z)); TG(18:3(6Z,9Z,12Z)/20:2n6/22:6(4Z,7Z,10Z,13Z,16Z,19Z)); TG(18:3(6Z,9Z,12Z)/20:2n6/O-18:0); TG(18:3(6Z,9Z,12Z)/20:3n6/18:3(6Z,9Z,12Z)); TG(18:3(6Z,9Z,12Z)/20:3n6/20:2n6); TG(18:3(6Z,9Z,12Z)/20:3n6/20:3n6); TG(18:3(6Z,9Z,12Z)/20:3n6/20:4(5Z,8Z,11Z,14Z)); TG(18:3(6Z,9Z,12Z)/20:3n6/22:2(13Z,16Z)); TG(18:3(6Z,9Z,12Z)/20:3n6/22:4(7Z,10Z,13Z,16Z)); TG(18:3(6Z,9Z,12Z)/20:3n6/22:5(4Z,7Z,10Z,13Z,16Z)); TG(18:3(6Z,9Z,12Z)/20:3n6/18:3(9Z,12Z,15Z)); TG(18:3(6Z,9Z,12Z)/20:3n6/18:4(6Z,9Z,12Z,15Z)); TG(18:3(6Z,9Z,12Z)/20:3n6/20:4(8Z,11Z,14Z,17Z)); TG(18:3(6Z,9Z,12Z)/20:3n6/20:5(5Z,8Z,11Z,14Z,17Z)); TG(18:3(6Z,9Z,12Z)/20:3n6/22:5(7Z,10Z,13Z,16Z,19Z)); TG(18:3(6Z,9Z,12Z)/20:3n6/22:6(4Z,7Z,10Z,13Z,16Z,19Z)); TG(18:3(6Z,9Z,12Z)/20:3n6/O-18:0); TG(18:3(6Z,9Z,12Z)/20:4(5Z,8Z,11Z,14Z)/18:3(6Z,9Z,12Z)); TG(18:3(6Z,9Z,12Z)/20:4(5Z,8Z,11Z,14Z)/20:2n6); TG(18:3(6Z,9Z,12Z)/20:4(5Z,8Z,11Z,14Z)/20:3n6); TG(18:3(6Z,9Z,12Z)/20:4(5Z,8Z,11Z,14Z)/20:4(5Z,8Z,11Z,14Z)); TG(18:3(6Z,9Z,12Z)/20:4(5Z,8Z,11Z,14Z)/22:2(13Z,16Z)); TG(18:3(6Z,9Z,12Z)/20:4(5Z,8Z,11Z,14Z)/22:4(7Z,10Z,13Z,16Z)); TG(18:3(6Z,9Z,12Z)/20:4(5Z,8Z,11Z,14Z)/22:5(4Z,7Z,10Z,13Z,16Z)); TG(18:3(6Z,9Z,12Z)/20:4(5Z,8Z,11Z,14Z)/18:3(9Z,12Z,15Z)); TG(18:3(6Z,9Z,12Z)/20:4(5Z,8Z,11Z,14Z)/18:4(6Z,9Z,12Z,15Z)); TG(18:3(6Z,9Z,12Z)/20:4(5Z,8Z,11Z,14Z)/20:4(8Z,11Z,14Z,17Z)); TG(18:3(6Z,9Z,12Z)/20:4(5Z,8Z,11Z,14Z)/20:5(5Z,8Z,11Z,14Z,17Z)); TG(18:3(6Z,9Z,12Z)/20:4(5Z,8Z,11Z,14Z)/22:5(7Z,10Z,13Z,16Z,19Z)); TG(18:3(6Z,9Z,12Z)/20:4(5Z,8Z,11Z,14Z)/22:6(4Z,7Z,10Z,13Z,16Z,19Z)); TG(18:3(6Z,9Z,12Z)/20:4(5Z,8Z,11Z,14Z)/O-18:0); TG(18:3(6Z,9Z,12Z)/22:2(13Z,16Z)/18:3(6Z,9Z,12Z)); TG(18:3(6Z,9Z,12Z)/22:2(13Z,16Z)/20:2n6); TG(18:3(6Z,9Z,12Z)/22:2(13Z,16Z)/20:3n6); TG(18:3(6Z,9Z,12Z)/22:2(13Z,16Z)/20:4(5Z,8Z,11Z,14Z)); TG(18:3(6Z,9Z,12Z)/22:2(13Z,16Z)/22:2(13Z,16Z)); TG(18:3(6Z,9Z,12Z)/22:2(13Z,16Z)/22:4(7Z,10Z,13Z,16Z)); TG(18:3(6Z,9Z,12Z)/22:2(13Z,16Z)/22:5(4Z,7Z,10Z,13Z,16Z)); TG(18:3(6Z,9Z,12Z)/22:2(13Z,16Z)/18:3(9Z,12Z,15Z)); TG(18:3(6Z,9Z,12Z)/22:2(13Z,16Z)/18:4(6Z,9Z,12Z,15Z)); TG(18:3(6Z,9Z,12Z)/22:2(13Z,16Z)/20:4(8Z,11Z,14Z,17Z)); TG(18:3(6Z,9Z,12Z)/22:2(13Z,16Z)/20:5(5Z,8Z,11Z,14Z,17Z)); TG(18:3(6Z,9Z,12Z)/22:2(13Z,16Z)/22:5(7Z,10Z,13Z,16Z,19Z)); TG(18:3(6Z,9Z,12Z)/22:2(13Z,16Z)/22:6(4Z,7Z,10Z,13Z,16Z,19Z)); TG(18:3(6Z,9Z,12Z)/22:2(13Z,16Z)/O-18:0); TG(18:3(6Z,9Z,12Z)/22:4(7Z,10Z,13Z,16Z)/18:3(6Z,9Z,12Z)); TG(18:3(6Z,9Z,12Z)/22:4(7Z,10Z,13Z,16Z)/20:2n6); TG(18:3(6Z,9Z,12Z)/22:4(7Z,10Z,13Z,16Z)/20:3n6); TG(18:3(6Z,9Z,12Z)/22:4(7Z,10Z,13Z,16Z)/20:4(5Z,8Z,11Z,14Z)); TG(18:3(6Z,9Z,12Z)/22:4(7Z,10Z,13Z,16Z)/22:2(13Z,16Z)); TG(18:3(6Z,9Z,12Z)/22:4(7Z,10Z,13Z,16Z)/22:4(7Z,10Z,13Z,16Z)); TG(18:3(6Z,9Z,12Z)/22:4(7Z,10Z,13Z,16Z)/22:5(4Z,7Z,10Z,13Z,16Z)); TG(18:3(6Z,9Z,12Z)/22:4(7Z,10Z,13Z,16Z)/18:3(9Z,12Z,15Z)); TG(18:3(6Z,9Z,12Z)/22:4(7Z,10Z,13Z,16Z)/18:4(6Z,9Z,12Z,15Z)); TG(18:3(6Z,9Z,12Z)/22:4(7Z,10Z,13Z,16Z)/20:4(8Z,11Z,14Z,17Z)); TG(18:3(6Z,9Z,12Z)/22:4(7Z,10Z,13Z,16Z)/20:5(5Z,8Z,11Z,14Z,17Z)); TG(18:3(6Z,9Z,12Z)/22:4(7Z,10Z,13Z,16Z)/22:5(7Z,10Z,13Z,16Z,19Z)); TG(18:3(6Z,9Z,12Z)/22:4(7Z,10Z,13Z,16Z)/22:6(4Z,7Z,10Z,13Z,16Z,19Z)); TG(18:3(6Z,9Z,12Z)/22:4(7Z,10Z,13Z,16Z)/O-18:0); TG(18:3(6Z,9Z,12Z)/22:5(4Z,7Z,10Z,13Z,16Z)/18:3(6Z,9Z,12Z)); TG(18:3(6Z,9Z,12Z)/22:5(4Z,7Z,10Z,13Z,16Z)/20:2n6); TG(18:3(6Z,9Z,12Z)/22:5(4Z,7Z,10Z,13Z,16Z)/20:3n6); TG(18:3(6Z,9Z,12Z)/22:5(4Z,7Z,10Z,13Z,16Z)/20:4(5Z,8Z,11Z,14Z)); TG(18:3(6Z,9Z,12Z)/22:5(4Z,7Z,10Z,13Z,16Z)/22:2(13Z,16Z)); TG(18:3(6Z,9Z,12Z)/22:5(4Z,7Z,10Z,13Z,16Z)/22:4(7Z,10Z,13Z,16Z)); TG(18:3(6Z,9Z,12Z)/22:5(4Z,7Z,10Z,13Z,16Z)/22:5(4Z,7Z,10Z,13Z,16Z)); TG(18:3(6Z,9Z,12Z)/22:5(4Z,7Z,10Z,13Z,16Z)/18:3(9Z,12Z,15Z)); TG(18:3(6Z,9Z,12Z)/22:5(4Z,7Z,10Z,13Z,16Z)/18:4(6Z,9Z,12Z,15Z)); TG(18:3(6Z,9Z,12Z)/22:5(4Z,7Z,10Z,13Z,16Z)/20:4(8Z,11Z,14Z,17Z)); TG(18:3(6Z,9Z,12Z)/22:5(4Z,7Z,10Z,13Z,16Z)/20:5(5Z,8Z,11Z,14Z,17Z)); TG(18:3(6Z,9Z,12Z)/22:5(4Z,7Z,10Z,13Z,16Z)/22:5(7Z,10Z,13Z,16Z,19Z)); TG(18:3(6Z,9Z,12Z)/22:5(4Z,7Z,10Z,13Z,16Z)/22:6(4Z,7Z,10Z,13Z,16Z,19Z)); TG(18:3(6Z,9Z,12Z)/22:5(4Z,7Z,10Z,13Z,16Z)/O-18:0); TG(18:3(6Z,9Z,12Z)/18:3(9Z,12Z,15Z)/18:3(6Z,9Z,12Z)); TG(18:3(6Z,9Z,12Z)/18:3(9Z,12Z,15Z)/20:2n6); TG(18:3(6Z,9Z,12Z)/18:3(9Z,12Z,15Z)/20:3n6); TG(18:3(6Z,9Z,12Z)/18:3(9Z,12Z,15Z)/20:4(5Z,8Z,11Z,14Z)); TG(18:3(6Z,9Z,12Z)/18:3(9Z,12Z,15Z)/22:2(13Z,16Z)); TG(18:3(6Z,9Z,12Z)/18:3(9Z,12Z,15Z)/22:4(7Z,10Z,13Z,16Z)); TG(18:3(6Z,9Z,12Z)/18:3(9Z,12Z,15Z)/22:5(4Z,7Z,10Z,13Z,16Z)); TG(18:3(6Z,9Z,12Z)/18:3(9Z,12Z,15Z)/18:3(9Z,12Z,15Z)); TG(18:3(6Z,9Z,12Z)/18:3(9Z,12Z,15Z)/18:4(6Z,9Z,12Z,15Z)); TG(18:3(6Z,9Z,12Z)/18:3(9Z,12Z,15Z)/20:4(8Z,11Z,14Z,17Z)); TG(18:3(6Z,9Z,12Z)/18:3(9Z,12Z,15Z)/20:5(5Z,8Z,11Z,14Z,17Z)); TG(18:3(6Z,9Z,12Z)/18:3(9Z,12Z,15Z)/22:5(7Z,10Z,13Z,16Z,19Z)); TG(18:3(6Z,9Z,12Z)/18:3(9Z,12Z,15Z)/22:6(4Z,7Z,10Z,13Z,16Z,19Z)); TG(18:3(6Z,9Z,12Z)/18:3(9Z,12Z,15Z)/O-18:0); TG(18:3(6Z,9Z,12Z)/18:4(6Z,9Z,12Z,15Z)/18:3(6Z,9Z,12Z)); TG(18:3(6Z,9Z,12Z)/18:4(6Z,9Z,12Z,15Z)/20:2n6); TG(18:3(6Z,9Z,12Z)/18:4(6Z,9Z,12Z,15Z)/20:3n6); TG(18:3(6Z,9Z,12Z)/18:4(6Z,9Z,12Z,15Z)/20:4(5Z,8Z,11Z,14Z)); TG(18:3(6Z,9Z,12Z)/18:4(6Z,9Z,12Z,15Z)/22:2(13Z,16Z)); TG(18:3(6Z,9Z,12Z)/18:4(6Z,9Z,12Z,15Z)/22:4(7Z,10Z,13Z,16Z)); TG(18:3(6Z,9Z,12Z)/18:4(6Z,9Z,12Z,15Z)/22:5(4Z,7Z,10Z,13Z,16Z)); TG(18:3(6Z,9Z,12Z)/18:4(6Z,9Z,12Z,15Z)/18:3(9Z,12Z,15Z)); TG(18:3(6Z,9Z,12Z)/18:4(6Z,9Z,12Z,15Z)/18:4(6Z,9Z,12Z,15Z)); TG(18:3(6Z,9Z,12Z)/18:4(6Z,9Z,12Z,15Z)/20:4(8Z,11Z,14Z,17Z)); TG(18:3(6Z,9Z,12Z)/18:4(6Z,9Z,12Z,15Z)/20:5(5Z,8Z,11Z,14Z,17Z)); TG(18:3(6Z,9Z,12Z)/18:4(6Z,9Z,12Z,15Z)/22:5(7Z,10Z,13Z,16Z,19Z)); TG(18:3(6Z,9Z,12Z)/18:4(6Z,9Z,12Z,15Z)/22:6(4Z,7Z,10Z,13Z,16Z,19Z)); TG(18:3(6Z,9Z,12Z)/18:4(6Z,9Z,12Z,15Z)/O-18:0); TG(18:3(6Z,9Z,12Z)/20:4(8Z,11Z,14Z,17Z)/18:3(6Z,9Z,12Z)); TG(18:3(6Z,9Z,12Z)/20:4(8Z,11Z,14Z,17Z)/20:2n6); TG(18:3(6Z,9Z,12Z)/20:4(8Z,11Z,14Z,17Z)/20:3n6); TG(18:3(6Z,9Z,12Z)/20:4(8Z,11Z,14Z,17Z)/20:4(5Z,8Z,11Z,14Z)); TG(18:3(6Z,9Z,12Z)/20:4(8Z,11Z,14Z,17Z)/22:2(13Z,16Z)); TG(18:3(6Z,9Z,12Z)/20:4(8Z,11Z,14Z,17Z)/22:4(7Z,10Z,13Z,16Z)); TG(18:3(6Z,9Z,12Z)/20:4(8Z,11Z,14Z,17Z)/22:5(4Z,7Z,10Z,13Z,16Z)); TG(18:3(6Z,9Z,12Z)/20:4(8Z,11Z,14Z,17Z)/18:3(9Z,12Z,15Z)); TG(18:3(6Z,9Z,12Z)/20:4(8Z,11Z,14Z,17Z)/18:4(6Z,9Z,12Z,15Z)); TG(18:3(6Z,9Z,12Z)/20:4(8Z,11Z,14Z,17Z)/20:4(8Z,11Z,14Z,17Z)); TG(18:3(6Z,9Z,12Z)/20:4(8Z,11Z,14Z,17Z)/20:5(5Z,8Z,11Z,14Z,17Z)); TG(18:3(6Z,9Z,12Z)/20:4(8Z,11Z,14Z,17Z)/22:5(7Z,10Z,13Z,16Z,19Z)); TG(18:3(6Z,9Z,12Z)/20:4(8Z,11Z,14Z,17Z)/22:6(4Z,7Z,10Z,13Z,16Z,19Z)); TG(18:3(6Z,9Z,12Z)/20:4(8Z,11Z,14Z,17Z)/O-18:0); TG(18:3(6Z,9Z,12Z)/20:5(5Z,8Z,11Z,14Z,17Z)/18:3(6Z,9Z,12Z)); TG(18:3(6Z,9Z,12Z)/20:5(5Z,8Z,11Z,14Z,17Z)/20:2n6); TG(18:3(6Z,9Z,12Z)/20:5(5Z,8Z,11Z,14Z,17Z)/20:3n6); TG(18:3(6Z,9Z,12Z)/20:5(5Z,8Z,11Z,14Z,17Z)/20:4(5Z,8Z,11Z,14Z)); TG(18:3(6Z,9Z,12Z)/20:5(5Z,8Z,11Z,14Z,17Z)/22:2(13Z,16Z)); TG(18:3(6Z,9Z,12Z)/20:5(5Z,8Z,11Z,14Z,17Z)/22:4(7Z,10Z,13Z,16Z)); TG(18:3(6Z,9Z,12Z)/20:5(5Z,8Z,11Z,14Z,17Z)/22:5(4Z,7Z,10Z,13Z,16Z)); TG(18:3(6Z,9Z,12Z)/20:5(5Z,8Z,11Z,14Z,17Z)/18:3(9Z,12Z,15Z)); TG(18:3(6Z,9Z,12Z)/20:5(5Z,8Z,11Z,14Z,17Z)/18:4(6Z,9Z,12Z,15Z)); TG(18:3(6Z,9Z,12Z)/20:5(5Z,8Z,11Z,14Z,17Z)/20:4(8Z,11Z,14Z,17Z)); TG(18:3(6Z,9Z,12Z)/20:5(5Z,8Z,11Z,14Z,17Z)/20:5(5Z,8Z,11Z,14Z,17Z)); TG(18:3(6Z,9Z,12Z)/20:5(5Z,8Z,11Z,14Z,17Z)/22:5(7Z,10Z,13Z,16Z,19Z)); TG(18:3(6Z,9Z,12Z)/20:5(5Z,8Z,11Z,14Z,17Z)/22:6(4Z,7Z,10Z,13Z,16Z,19Z)); TG(18:3(6Z,9Z,12Z)/20:5(5Z,8Z,11Z,14Z,17Z)/O-18:0); TG(18:3(6Z,9Z,12Z)/22:5(7Z,10Z,13Z,16Z,19Z)/18:3(6Z,9Z,12Z)); TG(18:3(6Z,9Z,12Z)/22:5(7Z,10Z,13Z,16Z,19Z)/20:2n6); TG(18:3(6Z,9Z,12Z)/22:5(7Z,10Z,13Z,16Z,19Z)/20:3n6); TG(18:3(6Z,9Z,12Z)/22:5(7Z,10Z,13Z,16Z,19Z)/20:4(5Z,8Z,11Z,14Z)); TG(18:3(6Z,9Z,12Z)/22:5(7Z,10Z,13Z,16Z,19Z)/22:2(13Z,16Z)); TG(18:3(6Z,9Z,12Z)/22:5(7Z,10Z,13Z,16Z,19Z)/22:4(7Z,10Z,13Z,16Z)); TG(18:3(6Z,9Z,12Z)/22:5(7Z,10Z,13Z,16Z,19Z)/22:5(4Z,7Z,10Z,13Z,16Z)); TG(18:3(6Z,9Z,12Z)/22:5(7Z,10Z,13Z,16Z,19Z)/18:3(9Z,12Z,15Z)); TG(18:3(6Z,9Z,12Z)/22:5(7Z,10Z,13Z,16Z,19Z)/18:4(6Z,9Z,12Z,15Z)); TG(18:3(6Z,9Z,12Z)/22:5(7Z,10Z,13Z,16Z,19Z)/20:4(8Z,11Z,14Z,17Z)); TG(18:3(6Z,9Z,12Z)/22:5(7Z,10Z,13Z,16Z,19Z)/20:5(5Z,8Z,11Z,14Z,17Z)); TG(18:3(6Z,9Z,12Z)/22:5(7Z,10Z,13Z,16Z,19Z)/22:5(7Z,10Z,13Z,16Z,19Z)); TG(18:3(6Z,9Z,12Z)/22:5(7Z,10Z,13Z,16Z,19Z)/22:6(4Z,7Z,10Z,13Z,16Z,19Z)); TG(18:3(6Z,9Z,12Z)/22:5(7Z,10Z,13Z,16Z,19Z)/O-18:0); TG(18:3(6Z,9Z,12Z)/22:6(4Z,7Z,10Z,13Z,16Z,19Z)/18:3(6Z,9Z,12Z)); TG(18:3(6Z,9Z,12Z)/22:6(4Z,7Z,10Z,13Z,16Z,19Z)/20:2n6); TG(18:3(6Z,9Z,12Z)/22:6(4Z,7Z,10Z,13Z,16Z,19Z)/20:3n6); TG(18:3(6Z,9Z,12Z)/22:6(4Z,7Z,10Z,13Z,16Z,19Z)/20:4(5Z,8Z,11Z,14Z)); TG(18:3(6Z,9Z,12Z)/22:6(4Z,7Z,10Z,13Z,16Z,19Z)/22:2(13Z,16Z)); TG(18:3(6Z,9Z,12Z)/22:6(4Z,7Z,10Z,13Z,16Z,19Z)/22:4(7Z,10Z,13Z,16Z)); TG(18:3(6Z,9Z,12Z)/22:6(4Z,7Z,10Z,13Z,16Z,19Z)/22:5(4Z,7Z,10Z,13Z,16Z)); TG(18:3(6Z,9Z,12Z)/22:6(4Z,7Z,10Z,13Z,16Z,19Z)/18:3(9Z,12Z,15Z)); TG(18:3(6Z,9Z,12Z)/22:6(4Z,7Z,10Z,13Z,16Z,19Z)/18:4(6Z,9Z,12Z,15Z)); TG(18:3(6Z,9Z,12Z)/22:6(4Z,7Z,10Z,13Z,16Z,19Z)/20:4(8Z,11Z,14Z,17Z)); TG(18:3(6Z,9Z,12Z)/22:6(4Z,7Z,10Z,13Z,16Z,19Z)/20:5(5Z,8Z,11Z,14Z,17Z)); TG(18:3(6Z,9Z,12Z)/22:6(4Z,7Z,10Z,13Z,16Z,19Z)/22:5(7Z,10Z,13Z,16Z,19Z)); TG(18:3(6Z,9Z,12Z)/22:6(4Z,7Z,10Z,13Z,16Z,19Z)/22:6(4Z,7Z,10Z,13Z,16Z,19Z)); TG(18:3(6Z,9Z,12Z)/22:6(4Z,7Z,10Z,13Z,16Z,19Z)/O-18:0); TG(18:3(6Z,9Z,12Z)/O-18:0/18:3(6Z,9Z,12Z)); TG(18:3(6Z,9Z,12Z)/O-18:0/20:2n6); TG(18:3(6Z,9Z,12Z)/O-18:0/20:3n6); TG(18:3(6Z,9Z,12Z)/O-18:0/20:4(5Z,8Z,11Z,14Z)); TG(18:3(6Z,9Z,12Z)/O-18:0/22:2(13Z,16Z)); TG(18:3(6Z,9Z,12Z)/O-18:0/22:4(7Z,10Z,13Z,16Z)); TG(18:3(6Z,9Z,12Z)/O-18:0/22:5(4Z,7Z,10Z,13Z,16Z)); TG(18:3(6Z,9Z,12Z)/O-18:0/18:3(9Z,12Z,15Z)); TG(18:3(6Z,9Z,12Z)/O-18:0/18:4(6Z,9Z,12Z,15Z)); TG(18:3(6Z,9Z,12Z)/O-18:0/20:4(8Z,11Z,14Z,17Z)); TG(18:3(6Z,9Z,12Z)/O-18:0/20:5(5Z,8Z,11Z,14Z,17Z)); TG(18:3(6Z,9Z,12Z)/O-18:0/22:5(7Z,10Z,13Z,16Z,19Z)); TG(18:3(6Z,9Z,12Z)/O-18:0/22:6(4Z,7Z,10Z,13Z,16Z,19Z)); TG(20:2n6/14:0/20:2n6); TG(20:2n6/14:0/20:3n6); TG(20:2n6/14:0/20:4(5Z,8Z,11Z,14Z)); TG(20:2n6/14:0/22:2(13Z,16Z)); TG(20:2n6/14:0/22:4(7Z,10Z,13Z,16Z)); TG(20:2n6/14:0/22:5(4Z,7Z,10Z,13Z,16Z)); TG(20:2n6/14:0/18:3(9Z,12Z,15Z)); TG(20:2n6/14:0/18:4(6Z,9Z,12Z,15Z)); TG(20:2n6/14:0/20:4(8Z,11Z,14Z,17Z)); TG(20:2n6/14:0/20:5(5Z,8Z,11Z,14Z,17Z)); TG(20:2n6/14:0/22:5(7Z,10Z,13Z,16Z,19Z)); TG(20:2n6/14:0/22:6(4Z,7Z,10Z,13Z,16Z,19Z)); TG(20:2n6/14:0/O-18:0); TG(20:2n6/15:0/20:2n6); TG(20:2n6/15:0/20:3n6); TG(20:2n6/15:0/20:4(5Z,8Z,11Z,14Z)); TG(20:2n6/15:0/22:2(13Z,16Z)); TG(20:2n6/15:0/22:4(7Z,10Z,13Z,16Z)); TG(20:2n6/15:0/22:5(4Z,7Z,10Z,13Z,16Z)); TG(20:2n6/15:0/18:3(9Z,12Z,15Z)); TG(20:2n6/15:0/18:4(6Z,9Z,12Z,15Z)); TG(20:2n6/15:0/20:4(8Z,11Z,14Z,17Z)); TG(20:2n6/15:0/20:5(5Z,8Z,11Z,14Z,17Z)); TG(20:2n6/15:0/22:5(7Z,10Z,13Z,16Z,19Z)); TG(20:2n6/15:0/22:6(4Z,7Z,10Z,13Z,16Z,19Z)); TG(20:2n6/15:0/O-18:0); TG(20:2n6/16:0/20:2n6); TG(20:2n6/16:0/20:3n6); TG(20:2n6/16:0/20:4(5Z,8Z,11Z,14Z)); TG(20:2n6/16:0/22:2(13Z,16Z)); TG(20:2n6/16:0/22:4(7Z,10Z,13Z,16Z)); TG(20:2n6/16:0/22:5(4Z,7Z,10Z,13Z,16Z)); TG(20:2n6/16:0/18:3(9Z,12Z,15Z)); TG(20:2n6/16:0/18:4(6Z,9Z,12Z,15Z)); TG(20:2n6/16:0/20:4(8Z,11Z,14Z,17Z)); TG(20:2n6/16:0/20:5(5Z,8Z,11Z,14Z,17Z)); TG(20:2n6/16:0/22:5(7Z,10Z,13Z,16Z,19Z)); TG(20:2n6/16:0/22:6(4Z,7Z,10Z,13Z,16Z,19Z)); TG(20:2n6/16:0/O-18:0); TG(20:2n6/18:0/20:2n6); TG(20:2n6/18:0/20:3n6); TG(20:2n6/18:0/20:4(5Z,8Z,11Z,14Z)); TG(20:2n6/18:0/22:2(13Z,16Z)); TG(20:2n6/18:0/22:4(7Z,10Z,13Z,16Z)); TG(20:2n6/18:0/22:5(4Z,7Z,10Z,13Z,16Z)); TG(20:2n6/18:0/18:3(9Z,12Z,15Z)); TG(20:2n6/18:0/18:4(6Z,9Z,12Z,15Z)); TG(20:2n6/18:0/20:4(8Z,11Z,14Z,17Z)); TG(20:2n6/18:0/20:5(5Z,8Z,11Z,14Z,17Z)); TG(20:2n6/18:0/22:5(7Z,10Z,13Z,16Z,19Z)); TG(20:2n6/18:0/22:6(4Z,7Z,10Z,13Z,16Z,19Z)); TG(20:2n6/18:0/O-18:0); TG(20:2n6/20:0/20:2n6); TG(20:2n6/20:0/20:3n6); TG(20:2n6/20:0/20:4(5Z,8Z,11Z,14Z)); TG(20:2n6/20:0/22:2(13Z,16Z)); TG(20:2n6/20:0/22:4(7Z,10Z,13Z,16Z)); TG(20:2n6/20:0/22:5(4Z,7Z,10Z,13Z,16Z)); TG(20:2n6/20:0/18:3(9Z,12Z,15Z)); TG(20:2n6/20:0/18:4(6Z,9Z,12Z,15Z)); TG(20:2n6/20:0/20:4(8Z,11Z,14Z,17Z)); TG(20:2n6/20:0/20:5(5Z,8Z,11Z,14Z,17Z)); TG(20:2n6/20:0/22:5(7Z,10Z,13Z,16Z,19Z)); TG(20:2n6/20:0/22:6(4Z,7Z,10Z,13Z,16Z,19Z)); TG(20:2n6/20:0/O-18:0); TG(20:2n6/22:0/20:2n6); TG(20:2n6/22:0/20:3n6); TG(20:2n6/22:0/20:4(5Z,8Z,11Z,14Z)); TG(20:2n6/22:0/22:2(13Z,16Z)); TG(20:2n6/22:0/22:4(7Z,10Z,13Z,16Z)); TG(20:2n6/22:0/22:5(4Z,7Z,10Z,13Z,16Z)); TG(20:2n6/22:0/18:3(9Z,12Z,15Z)); TG(20:2n6/22:0/18:4(6Z,9Z,12Z,15Z)); TG(20:2n6/22:0/20:4(8Z,11Z,14Z,17Z)); TG(20:2n6/22:0/20:5(5Z,8Z,11Z,14Z,17Z)); TG(20:2n6/22:0/22:5(7Z,10Z,13Z,16Z,19Z)); TG(20:2n6/22:0/22:6(4Z,7Z,10Z,13Z,16Z,19Z)); TG(20:2n6/22:0/O-18:0); TG(20:2n6/24:0/20:2n6); TG(20:2n6/24:0/20:3n6); TG(20:2n6/24:0/20:4(5Z,8Z,11Z,14Z)); TG(20:2n6/24:0/22:2(13Z,16Z)); TG(20:2n6/24:0/22:4(7Z,10Z,13Z,16Z)); TG(20:2n6/24:0/22:5(4Z,7Z,10Z,13Z,16Z)); TG(20:2n6/24:0/18:3(9Z,12Z,15Z)); TG(20:2n6/24:0/18:4(6Z,9Z,12Z,15Z)); TG(20:2n6/24:0/20:4(8Z,11Z,14Z,17Z)); TG(20:2n6/24:0/20:5(5Z,8Z,11Z,14Z,17Z)); TG(20:2n6/24:0/22:5(7Z,10Z,13Z,16Z,19Z)); TG(20:2n6/24:0/22:6(4Z,7Z,10Z,13Z,16Z,19Z)); TG(20:2n6/24:0/O-18:0); TG(20:2n6/14:1(9Z)/20:2n6); TG(20:2n6/14:1(9Z)/20:3n6); TG(20:2n6/14:1(9Z)/20:4(5Z,8Z,11Z,14Z)); TG(20:2n6/14:1(9Z)/22:2(13Z,16Z)); TG(20:2n6/14:1(9Z)/22:4(7Z,10Z,13Z,16Z)); TG(20:2n6/14:1(9Z)/22:5(4Z,7Z,10Z,13Z,16Z)); TG(20:2n6/14:1(9Z)/18:3(9Z,12Z,15Z)); TG(20:2n6/14:1(9Z)/18:4(6Z,9Z,12Z,15Z)); TG(20:2n6/14:1(9Z)/20:4(8Z,11Z,14Z,17Z)); TG(20:2n6/14:1(9Z)/20:5(5Z,8Z,11Z,14Z,17Z)); TG(20:2n6/14:1(9Z)/22:5(7Z,10Z,13Z,16Z,19Z)); TG(20:2n6/14:1(9Z)/22:6(4Z,7Z,10Z,13Z,16Z,19Z)); TG(20:2n6/14:1(9Z)/O-18:0); TG(20:2n6/16:1(9Z)/20:2n6); TG(20:2n6/16:1(9Z)/20:3n6); TG(20:2n6/16:1(9Z)/20:4(5Z,8Z,11Z,14Z)); TG(20:2n6/16:1(9Z)/22:2(13Z,16Z)); TG(20:2n6/16:1(9Z)/22:4(7Z,10Z,13Z,16Z)); TG(20:2n6/16:1(9Z)/22:5(4Z,7Z,10Z,13Z,16Z)); TG(20:2n6/16:1(9Z)/18:3(9Z,12Z,15Z)); TG(20:2n6/16:1(9Z)/18:4(6Z,9Z,12Z,15Z)); TG(20:2n6/16:1(9Z)/20:4(8Z,11Z,14Z,17Z)); TG(20:2n6/16:1(9Z)/20:5(5Z,8Z,11Z,14Z,17Z)); TG(20:2n6/16:1(9Z)/22:5(7Z,10Z,13Z,16Z,19Z)); TG(20:2n6/16:1(9Z)/22:6(4Z,7Z,10Z,13Z,16Z,19Z)); TG(20:2n6/16:1(9Z)/O-18:0); TG(20:2n6/18:1(11Z)/20:2n6); TG(20:2n6/18:1(11Z)/20:3n6); TG(20:2n6/18:1(11Z)/20:4(5Z,8Z,11Z,14Z)); TG(20:2n6/18:1(11Z)/22:2(13Z,16Z)); TG(20:2n6/18:1(11Z)/22:4(7Z,10Z,13Z,16Z)); TG(20:2n6/18:1(11Z)/22:5(4Z,7Z,10Z,13Z,16Z)); TG(20:2n6/18:1(11Z)/18:3(9Z,12Z,15Z)); TG(20:2n6/18:1(11Z)/18:4(6Z,9Z,12Z,15Z)); TG(20:2n6/18:1(11Z)/20:4(8Z,11Z,14Z,17Z)); TG(20:2n6/18:1(11Z)/20:5(5Z,8Z,11Z,14Z,17Z)); TG(20:2n6/18:1(11Z)/22:5(7Z,10Z,13Z,16Z,19Z)); TG(20:2n6/18:1(11Z)/22:6(4Z,7Z,10Z,13Z,16Z,19Z)); TG(20:2n6/18:1(11Z)/O-18:0); TG(20:2n6/18:1(9Z)/20:2n6); TG(20:2n6/18:1(9Z)/20:3n6); TG(20:2n6/18:1(9Z)/20:4(5Z,8Z,11Z,14Z)); TG(20:2n6/18:1(9Z)/22:2(13Z,16Z)); TG(20:2n6/18:1(9Z)/22:4(7Z,10Z,13Z,16Z)); TG(20:2n6/18:1(9Z)/22:5(4Z,7Z,10Z,13Z,16Z)); TG(20:2n6/18:1(9Z)/18:3(9Z,12Z,15Z)); TG(20:2n6/18:1(9Z)/18:4(6Z,9Z,12Z,15Z)); TG(20:2n6/18:1(9Z)/20:4(8Z,11Z,14Z,17Z)); TG(20:2n6/18:1(9Z)/20:5(5Z,8Z,11Z,14Z,17Z)); TG(20:2n6/18:1(9Z)/22:5(7Z,10Z,13Z,16Z,19Z)); TG(20:2n6/18:1(9Z)/22:6(4Z,7Z,10Z,13Z,16Z,19Z)); TG(20:2n6/18:1(9Z)/O-18:0); TG(20:2n6/20:1(11Z)/20:2n6); TG(20:2n6/20:1(11Z)/20:3n6); TG(20:2n6/20:1(11Z)/20:4(5Z,8Z,11Z,14Z)); TG(20:2n6/20:1(11Z)/22:2(13Z,16Z)); TG(20:2n6/20:1(11Z)/22:4(7Z,10Z,13Z,16Z)); TG(20:2n6/20:1(11Z)/22:5(4Z,7Z,10Z,13Z,16Z)); TG(20:2n6/20:1(11Z)/18:3(9Z,12Z,15Z)); TG(20:2n6/20:1(11Z)/18:4(6Z,9Z,12Z,15Z)); TG(20:2n6/20:1(11Z)/20:4(8Z,11Z,14Z,17Z)); TG(20:2n6/20:1(11Z)/20:5(5Z,8Z,11Z,14Z,17Z)); TG(20:2n6/20:1(11Z)/22:5(7Z,10Z,13Z,16Z,19Z)); TG(20:2n6/20:1(11Z)/22:6(4Z,7Z,10Z,13Z,16Z,19Z)); TG(20:2n6/20:1(11Z)/O-18:0); TG(20:2n6/20:3(5Z,8Z,11Z)/20:2n6); TG(20:2n6/20:3(5Z,8Z,11Z)/20:3n6); TG(20:2n6/20:3(5Z,8Z,11Z)/20:4(5Z,8Z,11Z,14Z)); TG(20:2n6/20:3(5Z,8Z,11Z)/22:2(13Z,16Z)); TG(20:2n6/20:3(5Z,8Z,11Z)/22:4(7Z,10Z,13Z,16Z)); TG(20:2n6/20:3(5Z,8Z,11Z)/22:5(4Z,7Z,10Z,13Z,16Z)); TG(20:2n6/20:3(5Z,8Z,11Z)/18:3(9Z,12Z,15Z)); TG(20:2n6/20:3(5Z,8Z,11Z)/18:4(6Z,9Z,12Z,15Z)); TG(20:2n6/20:3(5Z,8Z,11Z)/20:4(8Z,11Z,14Z,17Z)); TG(20:2n6/20:3(5Z,8Z,11Z)/20:5(5Z,8Z,11Z,14Z,17Z)); TG(20:2n6/20:3(5Z,8Z,11Z)/22:5(7Z,10Z,13Z,16Z,19Z)); TG(20:2n6/20:3(5Z,8Z,11Z)/22:6(4Z,7Z,10Z,13Z,16Z,19Z)); TG(20:2n6/20:3(5Z,8Z,11Z)/O-18:0); TG(20:2n6/22:1(13Z)/20:2n6); TG(20:2n6/22:1(13Z)/20:3n6); TG(20:2n6/22:1(13Z)/20:4(5Z,8Z,11Z,14Z)); TG(20:2n6/22:1(13Z)/22:2(13Z,16Z)); TG(20:2n6/22:1(13Z)/22:4(7Z,10Z,13Z,16Z)); TG(20:2n6/22:1(13Z)/22:5(4Z,7Z,10Z,13Z,16Z)); TG(20:2n6/22:1(13Z)/18:3(9Z,12Z,15Z)); TG(20:2n6/22:1(13Z)/18:4(6Z,9Z,12Z,15Z)); TG(20:2n6/22:1(13Z)/20:4(8Z,11Z,14Z,17Z)); TG(20:2n6/22:1(13Z)/20:5(5Z,8Z,11Z,14Z,17Z)); TG(20:2n6/22:1(13Z)/22:5(7Z,10Z,13Z,16Z,19Z)); TG(20:2n6/22:1(13Z)/22:6(4Z,7Z,10Z,13Z,16Z,19Z)); TG(20:2n6/22:1(13Z)/O-18:0); TG(20:2n6/24:1(15Z)/20:2n6); TG(20:2n6/24:1(15Z)/20:3n6); TG(20:2n6/24:1(15Z)/20:4(5Z,8Z,11Z,14Z)); TG(20:2n6/24:1(15Z)/22:2(13Z,16Z)); TG(20:2n6/24:1(15Z)/22:4(7Z,10Z,13Z,16Z)); TG(20:2n6/24:1(15Z)/22:5(4Z,7Z,10Z,13Z,16Z)); TG(20:2n6/24:1(15Z)/18:3(9Z,12Z,15Z)); TG(20:2n6/24:1(15Z)/18:4(6Z,9Z,12Z,15Z)); TG(20:2n6/24:1(15Z)/20:4(8Z,11Z,14Z,17Z)); TG(20:2n6/24:1(15Z)/20:5(5Z,8Z,11Z,14Z,17Z)); TG(20:2n6/24:1(15Z)/22:5(7Z,10Z,13Z,16Z,19Z)); TG(20:2n6/24:1(15Z)/22:6(4Z,7Z,10Z,13Z,16Z,19Z)); TG(20:2n6/24:1(15Z)/O-18:0); TG(20:2n6/18:2(9Z,12Z)/20:2n6); TG(20:2n6/18:2(9Z,12Z)/20:3n6); TG(20:2n6/18:2(9Z,12Z)/20:4(5Z,8Z,11Z,14Z)); TG(20:2n6/18:2(9Z,12Z)/22:2(13Z,16Z)); TG(20:2n6/18:2(9Z,12Z)/22:4(7Z,10Z,13Z,16Z)); TG(20:2n6/18:2(9Z,12Z)/22:5(4Z,7Z,10Z,13Z,16Z)); TG(20:2n6/18:2(9Z,12Z)/18:3(9Z,12Z,15Z)); TG(20:2n6/18:2(9Z,12Z)/18:4(6Z,9Z,12Z,15Z)); TG(20:2n6/18:2(9Z,12Z)/20:4(8Z,11Z,14Z,17Z)); TG(20:2n6/18:2(9Z,12Z)/20:5(5Z,8Z,11Z,14Z,17Z)); TG(20:2n6/18:2(9Z,12Z)/22:5(7Z,10Z,13Z,16Z,19Z)); TG(20:2n6/18:2(9Z,12Z)/22:6(4Z,7Z,10Z,13Z,16Z,19Z)); TG(20:2n6/18:2(9Z,12Z)/O-18:0); TG(20:2n6/18:3(6Z,9Z,12Z)/20:2n6); TG(20:2n6/18:3(6Z,9Z,12Z)/20:3n6); TG(20:2n6/18:3(6Z,9Z,12Z)/20:4(5Z,8Z,11Z,14Z)); TG(20:2n6/18:3(6Z,9Z,12Z)/22:2(13Z,16Z)); TG(20:2n6/18:3(6Z,9Z,12Z)/22:4(7Z,10Z,13Z,16Z)); TG(20:2n6/18:3(6Z,9Z,12Z)/22:5(4Z,7Z,10Z,13Z,16Z)); TG(20:2n6/18:3(6Z,9Z,12Z)/18:3(9Z,12Z,15Z)); TG(20:2n6/18:3(6Z,9Z,12Z)/18:4(6Z,9Z,12Z,15Z)); TG(20:2n6/18:3(6Z,9Z,12Z)/20:4(8Z,11Z,14Z,17Z)); TG(20:2n6/18:3(6Z,9Z,12Z)/20:5(5Z,8Z,11Z,14Z,17Z)); TG(20:2n6/18:3(6Z,9Z,12Z)/22:5(7Z,10Z,13Z,16Z,19Z)); TG(20:2n6/18:3(6Z,9Z,12Z)/22:6(4Z,7Z,10Z,13Z,16Z,19Z)); TG(20:2n6/18:3(6Z,9Z,12Z)/O-18:0); TG(20:2n6/20:2n6/20:2n6); TG(20:2n6/20:2n6/20:3n6); TG(20:2n6/20:2n6/20:4(5Z,8Z,11Z,14Z)); TG(20:2n6/20:2n6/22:2(13Z,16Z)); TG(20:2n6/20:2n6/22:4(7Z,10Z,13Z,16Z)); TG(20:2n6/20:2n6/22:5(4Z,7Z,10Z,13Z,16Z)); TG(20:2n6/20:2n6/18:3(9Z,12Z,15Z)); TG(20:2n6/20:2n6/18:4(6Z,9Z,12Z,15Z)); TG(20:2n6/20:2n6/20:4(8Z,11Z,14Z,17Z)); TG(20:2n6/20:2n6/20:5(5Z,8Z,11Z,14Z,17Z)); TG(20:2n6/20:2n6/22:5(7Z,10Z,13Z,16Z,19Z)); TG(20:2n6/20:2n6/22:6(4Z,7Z,10Z,13Z,16Z,19Z)); TG(20:2n6/20:2n6/O-18:0); TG(20:2n6/20:3n6/20:2n6); TG(20:2n6/20:3n6/20:3n6); TG(20:2n6/20:3n6/20:4(5Z,8Z,11Z,14Z)); TG(20:2n6/20:3n6/22:2(13Z,16Z)); TG(20:2n6/20:3n6/22:4(7Z,10Z,13Z,16Z)); TG(20:2n6/20:3n6/22:5(4Z,7Z,10Z,13Z,16Z)); TG(20:2n6/20:3n6/18:3(9Z,12Z,15Z)); TG(20:2n6/20:3n6/18:4(6Z,9Z,12Z,15Z)); TG(20:2n6/20:3n6/20:4(8Z,11Z,14Z,17Z)); TG(20:2n6/20:3n6/20:5(5Z,8Z,11Z,14Z,17Z)); TG(20:2n6/20:3n6/22:5(7Z,10Z,13Z,16Z,19Z)); TG(20:2n6/20:3n6/22:6(4Z,7Z,10Z,13Z,16Z,19Z)); TG(20:2n6/20:3n6/O-18:0); TG(20:2n6/20:4(5Z,8Z,11Z,14Z)/20:2n6); TG(20:2n6/20:4(5Z,8Z,11Z,14Z)/20:3n6); TG(20:2n6/20:4(5Z,8Z,11Z,14Z)/20:4(5Z,8Z,11Z,14Z)); TG(20:2n6/20:4(5Z,8Z,11Z,14Z)/22:2(13Z,16Z)); TG(20:2n6/20:4(5Z,8Z,11Z,14Z)/22:4(7Z,10Z,13Z,16Z)); TG(20:2n6/20:4(5Z,8Z,11Z,14Z)/22:5(4Z,7Z,10Z,13Z,16Z)); TG(20:2n6/20:4(5Z,8Z,11Z,14Z)/18:3(9Z,12Z,15Z)); TG(20:2n6/20:4(5Z,8Z,11Z,14Z)/18:4(6Z,9Z,12Z,15Z)); TG(20:2n6/20:4(5Z,8Z,11Z,14Z)/20:4(8Z,11Z,14Z,17Z)); TG(20:2n6/20:4(5Z,8Z,11Z,14Z)/20:5(5Z,8Z,11Z,14Z,17Z))